AGORA2 Staphylococcus epidermidis VCU126: Phenylalanine metabolism
Organism: Staphylococcus epidermidis VCU126
12 reactions and 13 genes.

1. 3-deoxy-D-arabino-heptulosonate 7-phosphate synthetase (DDPA), EC 4.1.2.15
   D-Erythrose 4-phosphate + H2O + Phosphoenolpyruvate -> 2-Dehydro-3-deoxy-D-arabino-heptonate 7-phosphate + phosphate  (cytosol)
   Genes: unknown genes and SEVCU126_RS03400

2. 3-dehydroquinate synthase (DHQS), EC 4.2.3.4
   2-Dehydro-3-deoxy-D-arabino-heptonate 7-phosphate -> 3-Dehydroquinate + phosphate  (cytosol)
   Genes: SEVCU126_RS01035 or aroB [WP_001831320.1]

3. 3-dehydroquinate dehydratase, irreversible (DHQTi), EC 4.2.1.10
   3-Dehydroquinate -> 3-Dehydroshikimate + H2O  (cytosol)
   Genes: SEVCU126_RS06360

4. shikimate dehydrogenase (SHK3Dr), EC 1.1.1.25
   3-Dehydroshikimate + H+ + NADPH <-> NADP+ + Shikimate  (cytosol)
   Genes: SEVCU126_RS07590 or aroE [WP_001831091.1]

5. shikimate kinase (SHKK), EC 2.7.1.71
   ATP + Shikimate -> ADP + H+ + Shikimate 5-phosphate  (cytosol)
   Genes: 904342.3.2114_1.peg

6. 3-phosphoshikimate 1-carboxyvinyltransferase (PSCVT), EC 2.5.1.19
   Phosphoenolpyruvate + Shikimate 5-phosphate <-> 5-O-(1-Carboxyvinyl)-3-phosphoshikimate + phosphate  (cytosol)
   Genes: 904342.3.2048_6.peg

7. chorismate synthase (CHORS), EC 4.2.3.5
   5-O-(1-Carboxyvinyl)-3-phosphoshikimate -> chorismate + phosphate  (cytosol)
   Genes: 904342.3.2050.peg

8. chorismate mutase (CHORM), EC 5.4.99.5
   chorismate -> Prephenate  (cytosol)
   Genes: 904342.3.1566_10.peg

9. L-arogenate:2-oxoglutarate aminotransferase (LARGNAT), EC 2.6.1.57
   L-Arogenate + Oxaloacetate <-> L-aspartate + Prephenate  (cytosol)
   Genes: 904342.3.1462_21.peg

10. prephenate dehydratase (PPNDH), EC 4.2.1.51
   H+ + Prephenate -> CO2 + H2O + keto-phenylpyruvate  (cytosol)
   Genes: 904342.3.1434_13.peg

11. D-Phenylalanine:2-oxoglutarate aminotransferase (PHEAT)
   2-Oxoglutarate + D-Phenylalanine <-> D-Glutamate + keto-phenylpyruvate  (cytosol)
   Genes: dat [WP_001830829.1]

12. Phenylalanine Transaminase (PHETA1), EC 2.6.1.1, 2.6.1.42, 2.6.1.5, 2.6.1.57, 2.6.1.58, 2.6.1.9
   2-Oxoglutarate + L-phenylalanine <-> L-glutamate + keto-phenylpyruvate  (cytosol)
   Genes: 904342.3.1462_21.peg